Transport, extracellular in an organism or community that the file does not name
Subsystem of bin3.fa_assembly.RAST.mdl (vicru93/Community-scale-metabolic-modelling-in-AD), a genome-scale metabolic model of an organism or community that the file does not name. It holds 11 reactions and 31 genes.
The model file names no subsystems; reactions are grouped by the subsystem or pathway that their identifiers have in BiGG, VMH, KEGG or MetaCyc, so a group may be only a fragment of its pathway.

reaction | equation | compartment | EC | gene rule | PMID
Transport of succinate, extracellular | Succinate [extracellular space] + H+ [extracellular space] <-> Succinate [cytosol] + H+ [cytosol] | several | 2.A.56.-.- | bin3.fa_assembly.RAST.CDS.2873 and bin3.fa_assembly.RAST.CDS.2363_mRNA and bin3.fa_assembly.RAST.CDS.2873_mRNA and bin3.fa_assembly.RAST.CDS.2363 | -
Na+/Proline-L symporter | L-Proline [extracellular space] + Na+ [extracellular space] <-> L-Proline [cytosol] + Na+ [cytosol] | several | - | (bin3.fa_assembly.RAST.CDS.2422 and bin3.fa_assembly.RAST.CDS.2422_mRNA and bin3.fa_assembly.RAST.CDS.1955_mRNA and bin3.fa_assembly.RAST.CDS.1955) or bin3.fa_assembly.RAST.CDS.2423 | -
potassium irreversible transport via proton symporter | H+ [extracellular space] + K+ [extracellular space] <-> H+ [cytosol] + K+ [cytosol] | several | 2.A.37.-.- | (bin3.fa_assembly.RAST.CDS.2132_mRNA and bin3.fa_assembly.RAST.CDS.2132) or (bin3.fa_assembly.RAST.CDS.3266_mRNA and bin3.fa_assembly.RAST.CDS.3263 and bin3.fa_assembly.RAST.CDS.3266 and bin3.fa_assembly.RAST.CDS.3263_mRNA) or (bin3.fa_assembly.RAST.CDS.3267_mRNA and bin3.fa_assembly.RAST.CDS.3264_mRNA and bin3.fa_assembly.RAST.CDS.3264 and bin3.fa_assembly.RAST.CDS.3267) | -
Proton sodium antiport | H+ [cytosol] + Na+ [extracellular space] <-> H+ [extracellular space] + Na+ [cytosol] | several | - | (bin3.fa_assembly.RAST.CDS.3461_mRNA and bin3.fa_assembly.RAST.CDS.3461) or (bin3.fa_assembly.RAST.CDS.1067_mRNA and bin3.fa_assembly.RAST.CDS.1067) | -
Cobalt-ABC transport | H2O [cytosol] + ATP [cytosol] + Co2+ [extracellular space] -> ADP [cytosol] + Phosphate [cytosol] + H+ [cytosol] + Co2+ [cytosol] | several | - | bin3.fa_assembly.RAST.CDS.1293_mRNA and bin3.fa_assembly.RAST.CDS.1294 and bin3.fa_assembly.RAST.CDS.1294_mRNA and bin3.fa_assembly.RAST.CDS.1295 and bin3.fa_assembly.RAST.CDS.2601_mRNA and bin3.fa_assembly.RAST.CDS.1293 and bin3.fa_assembly.RAST.CDS.2601 and bin3.fa_assembly.RAST.CDS.1295_mRNA | -
H2Ot5 | H2O [extracellular space] <-> H2O [cytosol] | several | - | - | -
Nitrogen exchange, diffusion | N2 [extracellular space] -> N2 [cytosol] | several | - | - | -
Methanol diffusion | Methanol [extracellular space] <-> Methanol [cytosol] | several | - | - | -
h2s transport (periplasm) | H2S [cytosol] <-> H2S [extracellular space] | several | - | - | -
sulfite transport via diffusion (extracellular to periplasm) | Sulfite [cytosol] <-> Sulfite [extracellular space] | several | - | - | -
S-adenosylmethionine permease SAM3 | S-Adenosyl-L-methionine [extracellular space] + H+ [extracellular space] -> S-Adenosyl-L-methionine [cytosol] + H+ [cytosol] | several | - | - | -